AGORA2 Streptococcus salivarius K12: Inositol phosphate metabolism
Organism: Streptococcus salivarius K12
5 reactions and 3 genes.

reaction | equation | compartment | EC | gene rule | PMID
Myo-Inositol 1-Phosphatase | H2O + 1D-myo-inositol 1-phosphate(2-) => myo-inositol + phosphate | cytosol | 3.1.3.25 | RSSL_RS05325 | -
Myo-Inositol 3-Phosphatase | H2O + 1D-myo-inositol 3-phosphate(2-) => myo-inositol + phosphate | cytosol | 3.1.3.25 | RSSL_RS05325 | -
Myo-Inositol 4-Phosphatase | H2O + 1D-myo-inositol 4-phosphate(2-) => myo-inositol + phosphate | cytosol | 3.1.3.25 | RSSL_RS05325 | -
myo-Inositol-hexakisphosphate 6-phosphohydrolase | H2O + myo-inositol hexakisphosphate(12-) <=> myo-inositol 1,3,4,5,6-pentakisphosphate(10-) + phosphate | cytosol | - | RSSL_RS07645 | -
ATP:1-phosphatidyl-1D-myo-inositol-4-phosphate 5-phosphotransferase | ATP + 1-phosphatidyl-1D-myo-inositol 4-phosphate(3-) <=> ADP + H+ + phosphatidylinositol 4,5-bisphosphate | cytosol | - | WP_037597597.1 | -

Genes: RSSL_RS05325, RSSL_RS07645, WP_037597597.1